Phosphatidylcholine Biosynthesis PC(24:1(15Z)/22:1(13Z)) (PW152197)

Organism: Bos taurus
Category: Metabolic
Propagated by homology from PW015919

Description:
Phosphatidylcholines (PC) are a class of phospholipids that incorporate a phosphocholine headgroup into a diacylglycerol backbone. They are the most abundant phospholipid in eukaryotic cell membranes and has both structural and signalling roles. In eukaryotes, there exist two phosphatidylcholine biosynthesis pathways: the Kennedy pathway and the methylation pathway. The Kennedy pathway begins with the direct phosphorylation of free choline into phosphocholine followed by conversion into CDP-choline and subsequently phosphatidylcholine. It is the major synthesis route in animals. The methylation pathway involves the 3 successive methylations of phosphatidylethanolamine to form phosphatidylcholine. The first reaction of the Kennedy pathway involves the cytosol-localized enzyme choline/ethanolamine kinase catalyzing the conversion of choline into phosphocholine. Second, choline-phosphate cytidylyltransferase, localized to the endoplasmic reticulum membrane, catalyzes the conversion of phosphocholine to CDP-choline. Last, choline/ethanolaminephosphotransferase catalyzes phosphatidylcholine biosynthesis from CDP-choline. It requires either magnesium or manganese ions as cofactors. A parallel Kennedy pathway forms phosphatidylethanolamine from ethanolamine - the only difference being a different enzyme, ethanolamine-phosphate cytidylyltransferase, catalyzing the second step. Phosphatidylethanolamine is also synthesized from phosphatidylserine in the mitochondrial membrane by phosphatidylserine decarboxylase. Phosphatidylethanolamine funnels into the methylation pathway in which phosphatidylethanolamine N-methyltransferase (PEMT) then catalyzes three sequential N-methylation steps to convert phosphatidylethanolamine to phosphatidylcholine. PEMT uses S-adenosyl-L-methionine as a methyl donor.

Reactions among these elements:
1. Ethanolamine + Adenosine triphosphate => O-Phosphoethanolamine + Adenosine diphosphate + Hydrogen Ion; catalyst: Choline/ethanolamine kinase
2. Cytidine triphosphate + O-Phosphoethanolamine => Pyrophosphate + CDP-ethanolamine; catalyst: Ethanolamine-phosphate cytidylyltransferase (PCYT2)
3. CDP-ethanolamine + DG(24:1(15Z)/22:1(13Z)/0:0) => Cytidine monophosphate + PE(24:1(15Z)/22:1(13Z)); catalyst: Choline/ethanolaminephosphotransferase
4. S-Adenosylmethionine + PE(24:1(15Z)/22:1(13Z)) => S-Adenosylhomocysteine + PE-NMe(24:1(15Z)/22:1(13Z)); catalyst: Phosphatidylethanolamine N-methyltransferase
5. PE-NMe(24:1(15Z)/22:1(13Z)) + S-Adenosylmethionine => PE-NMe2(24:1(15Z)/22:1(13Z)) + S-Adenosylhomocysteine; catalyst: Phosphatidylethanolamine N-methyltransferase
6. S-Adenosylmethionine + PE-NMe2(24:1(15Z)/22:1(13Z)) => S-Adenosylhomocysteine + PC(24:1(15Z)/22:1(13Z)); catalyst: Phosphatidylethanolamine N-methyltransferase
7. Choline + Adenosine triphosphate => Phosphorylcholine + Adenosine diphosphate; catalyst: Choline/ethanolamine kinase
8. Phosphorylcholine + Cytidine triphosphate + Hydrogen Ion => CDP-Choline + Pyrophosphate; catalyst: Choline-phosphate cytidylyltransferase (PCYT2)
9. CDP-Choline + DG(24:1(15Z)/22:1(13Z)/0:0) => Cytidine monophosphate + Hydrogen Ion + PC(24:1(15Z)/22:1(13Z)); catalyst: Choline/ethanolaminephosphotransferase
10. Phosphorylcholine => CDP-Choline; catalyst: Choline-phosphate cytidylyltransferase A (PCYT2)
11. PS(24:1(15Z)/22:1(13Z)) => PE(24:1(15Z)/22:1(13Z)) + Carbon dioxide; catalyst: Phosphatidylserine decarboxylase

Proteins:
Ethanolamine-phosphate cytidylyltransferase (PCYT2, Q5EA75); Phosphatidylethanolamine N-methyltransferase (PEMT, Q7YRH6); Choline-phosphate cytidylyltransferase; Choline/ethanolamine kinase; Choline/EthanolaminePhosphoTransferase

Genes in the diagram:
CHKA, CHPT1

Metabolites:
Adenosine diphosphate; Adenosine triphosphate; Carbon dioxide; CDP-Choline; CDP-ethanolamine; Choline; Cytidine monophosphate; Cytidine triphosphate; DG(24:1(15Z)/22:1(13Z)/0:0); Ethanolamine; Hydrogen Ion; O-Phosphoethanolamine; PC(24:1(15Z)/22:1(13Z)); PE(24:1(15Z)/22:1(13Z)); PE-NMe(24:1(15Z)/22:1(13Z)); PE-NMe2(24:1(15Z)/22:1(13Z)); Phosphorylcholine; PS(24:1(15Z)/22:1(13Z)); Pyrophosphate; S-Adenosylhomocysteine; S-Adenosylmethionine